Nicotinate and nicotinamide metabolism in Shewanella baltica
Subsystem of Shewanella_baltica_S32_bc27__testmultiplegenomes_RAST_fbamodel_SEED_model (TheMEMOLab/SalmonMicrobialGenomeAtlas_SMGA), a genome-scale metabolic model of Shewanella baltica. It holds 13 reactions and 17 genes.
The model file names no subsystems; reactions are grouped by the subsystem or pathway that their identifiers have in BiGG, VMH, KEGG or MetaCyc, so a group may be only a fragment of its pathway.

- NAD + NADPH → NADH + NADP in the cytosol_0. NADPH:NAD+ oxidoreductase (B-specific) (EC 1.6.1.1, 1.6.1.2, 1.6.1.3), encoded by Shewanella_baltica_S32_bc27__testmultiplegenomes.RAST.CDS.906 or Shewanella_baltica_S32_bc27__testmultiplegenomes.RAST.CDS.906 or Shewanella_baltica_S32_bc27__testmultiplegenomes.RAST.CDS.905.
- ATP + NAD ⇌ NADP + ADP + H+ in the cytosol_0. ATP:NAD+ 2'-phosphotransferase (EC 2.7.1.23), encoded by Shewanella_baltica_S32_bc27__testmultiplegenomes.RAST.CDS.3215.
- H2O + Nicotinamide ribonucleotide → Phosphate + N-Ribosylnicotinamide in the cytosol_0. Nicotinamide ribonucleotide phosphohydrolase (EC 3.1.3.5), encoded by (Shewanella_baltica_S32_bc27__testmultiplegenomes.RAST.CDS.2697 or Shewanella_baltica_S32_bc27__testmultiplegenomes.RAST.CDS.1387 or Shewanella_baltica_S32_bc27__testmultiplegenomes.RAST.CDS.2283) or Shewanella_baltica_S32_bc27__testmultiplegenomes.RAST.CDS.3316.
- Phosphate + N-Ribosylnicotinamide ⇌ H+ + Nicotinamide + Ribose 1-phosphate in the cytosol_0. N-Ribosylnicotinamide:orthophosphate ribosyltransferase (EC 2.4.2.1), encoded by Shewanella_baltica_S32_bc27__testmultiplegenomes.RAST.CDS.3412 or Shewanella_baltica_S32_bc27__testmultiplegenomes.RAST.CDS.3895.
- Phosphate + Nicotinate D-ribonucleoside ⇌ H+ + Niacin + Ribose 1-phosphate in the cytosol_0. Nicotinate D-ribonucleoside:orthophosphate ribosyltransferase (EC 2.4.2.1), encoded by Shewanella_baltica_S32_bc27__testmultiplegenomes.RAST.CDS.3412.
- H2O + Nicotinamide ribonucleotide ⇌ NH3 + Nicotinate ribonucleotide in the cytosol_0. Nicotinamide-D-ribonucleotide amidohydrolase (EC 3.5.1.42), encoded by Shewanella_baltica_S32_bc27__testmultiplegenomes.RAST.CDS.4201.
- H2O + Nicotinate ribonucleotide → Phosphate + Nicotinate D-ribonucleoside in the cytosol_0. Nicotinate D-ribonucleotide phosphohydrolase (EC 3.1.3.5), encoded by Shewanella_baltica_S32_bc27__testmultiplegenomes.RAST.CDS.3316 or (Shewanella_baltica_S32_bc27__testmultiplegenomes.RAST.CDS.1387 or Shewanella_baltica_S32_bc27__testmultiplegenomes.RAST.CDS.2283 or Shewanella_baltica_S32_bc27__testmultiplegenomes.RAST.CDS.2697) or (Shewanella_baltica_S32_bc27__testmultiplegenomes.RAST.CDS.3316 or Shewanella_baltica_S32_bc27__testmultiplegenomes.RAST.CDS.1864 or Shewanella_baltica_S32_bc27__testmultiplegenomes.RAST.CDS.1863).
- ATP + Nicotinate ribonucleotide ⇌ PPi + Deamido-NAD in the cytosol_0. ATP:nicotinamide-nucleotide adenylyltransferase (EC 2.7.7.1, 2.7.7.18), encoded by Shewanella_baltica_S32_bc27__testmultiplegenomes.RAST.CDS.3462.
- ATP + NH3 + Deamido-NAD → NAD + PPi + AMP + 2 H+ in the cytosol_0. deamido NAD plus ammonia ligase AMP forming (EC 6.3.1.5, 6.3.5.1), encoded by Shewanella_baltica_S32_bc27__testmultiplegenomes.RAST.CDS.2648.
- ATP + Nicotinamide ribonucleotide → NAD + PPi in the cytosol_0. ATP:nicotinamide-nucleotide adenylyltransferase (EC 2.7.7.1, 2.7.7.18), encoded by Shewanella_baltica_S32_bc27__testmultiplegenomes.RAST.CDS.3462.
- O2 + L-Aspartate → H2O2 + H+ + Iminoaspartate in the cytosol_0. L aspartate oxygen oxidoreductase (EC 1.4.3.16), encoded by Shewanella_baltica_S32_bc27__testmultiplegenomes.RAST.CDS.1234.
- Glycerone-phosphate + Iminoaspartate → 2 H2O + Phosphate + Quinolinate in the cytosol_0. glycerone phosphate iminosuccinate alkyltransferase cyclizing (EC 2.5.1.72), encoded by Shewanella_baltica_S32_bc27__testmultiplegenomes.RAST.CDS.2133.
- H+ + PRPP + Quinolinate → CO2 + PPi + Nicotinate ribonucleotide in the cytosol_0. Nicotinate nucleotide pyrophosphate phosphoribosyltransferase carboxylating (EC 2.4.2.19), encoded by Shewanella_baltica_S32_bc27__testmultiplegenomes.RAST.CDS.4030.

Genes: Shewanella_baltica_S32_bc27__testmultiplegenomes.RAST.CDS.906, Shewanella_baltica_S32_bc27__testmultiplegenomes.RAST.CDS.905, Shewanella_baltica_S32_bc27__testmultiplegenomes.RAST.CDS.3215, Shewanella_baltica_S32_bc27__testmultiplegenomes.RAST.CDS.2133, Shewanella_baltica_S32_bc27__testmultiplegenomes.RAST.CDS.3316, Shewanella_baltica_S32_bc27__testmultiplegenomes.RAST.CDS.1387, Shewanella_baltica_S32_bc27__testmultiplegenomes.RAST.CDS.2283, Shewanella_baltica_S32_bc27__testmultiplegenomes.RAST.CDS.2697, Shewanella_baltica_S32_bc27__testmultiplegenomes.RAST.CDS.1864, Shewanella_baltica_S32_bc27__testmultiplegenomes.RAST.CDS.1863, Shewanella_baltica_S32_bc27__testmultiplegenomes.RAST.CDS.4201, Shewanella_baltica_S32_bc27__testmultiplegenomes.RAST.CDS.4030, Shewanella_baltica_S32_bc27__testmultiplegenomes.RAST.CDS.3462, Shewanella_baltica_S32_bc27__testmultiplegenomes.RAST.CDS.3412, Shewanella_baltica_S32_bc27__testmultiplegenomes.RAST.CDS.3895, Shewanella_baltica_S32_bc27__testmultiplegenomes.RAST.CDS.1234, Shewanella_baltica_S32_bc27__testmultiplegenomes.RAST.CDS.2648